KBase model GCF_000021925.1: Folate biosynthesis
Organism: Desulfitobacterium hafniense DCB-2
13 reactions and 11 genes.
The model file names no subsystems; reactions are grouped by the subsystem or pathway that their identifiers have in BiGG, VMH, KEGG or MetaCyc, so a group may be only a fragment of its pathway.

reaction | equation | compartment | EC | gene rule | PMID
rxn01257_c0: chorismate:L-glutamine aminotransferase | L-Glutamine + Chorismate ⇌ L-Glutamate + ADC | cytosol | 2.6.1.85 | DHAF_RS22210 or DHAF_RS21855 or DHAF_RS22210 | -
rxn01603_c0: 7,8-dihydropteroate:L-glutamate ligase (ADP-forming) | ATP + L-Glutamate + Dihydropteroate → ADP + Phosphate + H+ + Dihydrofolate | cytosol | 6.3.2.12, 6.3.2.17 | DHAF_RS21775 | -
rxn00689_c0: Tetrahydrofolate:L-glutamate gamma-ligase (ADP-forming) | ATP + L-Glutamate + Tetrahydrofolate → ADP + Phosphate + H+ + THF-L-glutamate | cytosol | 6.3.2.17 | DHAF_RS21775 | -
rxn03841_c0: 4-amino-4-deoxychorismate pyruvate-lyase | ADC → Pyruvate + H+ + ABEE | cytosol | 4.1.3.38 | DHAF_RS22205 | -
rxn02201_c0: 2-amino-4-hydroxy-6-hydroxymethyl-7,8-dihydropteridine-diphosphate:4-aminobenzoate 2-amino-4-hydroxydihydropteridine-6-methenyltransferase | ABEE + 2-Amino-4-hydroxy-6-hydroxymethyl-7-8-dihydropteridinediphosphate → PPi + H+ + Dihydropteroate | cytosol | 2.5.1.15 | DHAF_RS00775 | -
rxn02200_c0: 2-amino-4-hydroxy-6-hydroxymethyl-7,8-dihydropteridine:4-aminobenzoate 2-amino-4-hydroxydihydropteridine-6-methenyltransferase | ABEE + 6-hydroxymethyl dihydropterin ⇌ H2O + Dihydropteroate | cytosol | 2.5.1.15 | DHAF_RS00775 | -
rxn00302_c0: GTP 8,9-hydrolase | H2O + GTP → Formamidopyrimidine nucleoside triphosphate | cytosol | 3.5.4.16 | DHAF_RS14870 and DHAF_RS02830 | -
rxn03419_c0: formamidopyrimidine nucleoside triphosphate amidohydrolase | H2O + Formamidopyrimidine nucleoside triphosphate ⇌ Formate + H+ + 2,5-Diaminopyrimidine nucleoside triphosphate | cytosol | 3.5.4.16 | DHAF_RS14870 and DHAF_RS02830 | -
rxn03421_c0: 2,5-Diaminopyrimidine nucleoside triphosphate mutase | 2,5-Diaminopyrimidine nucleoside triphosphate ⇌ 2,5-Diamino-6-(5'-triphosphoryl-3',4'-trihydroxy-2'-oxopentyl)- amino-4-oxopyrimidine | cytosol | 3.5.4.16 | DHAF_RS14870 and DHAF_RS02830 | -
rxn03174_c0: 2-Amino-4-hydroxy-6-(erythro-1,2,3-trihydroxypropyl) dihydropteridine triphosphate hydrolase | 2,5-Diamino-6-(5'-triphosphoryl-3',4'-trihydroxy-2'-oxopentyl)- amino-4-oxopyrimidine → H2O + 7,8-Dihydroneopterin 3'-triphosphate | cytosol | 3.5.4.16 | DHAF_RS14870 and DHAF_RS02830 | -
rxn03167_c0: 2-Amino-4-hydroxy-6-(erythro-1,2,3-trihydroxypropyl) dihydropteridine triphosphate phosphohydrolase (alkaline optimum) | 3 H2O + 7,8-Dihydroneopterin 3'-triphosphate → 3 Phosphate + 3 H+ + Dihydroneopterin | cytosol | 3.1.3.1 | DHAF_RS04650 or DHAF_RS00770 | -
rxn02504_c0: 2-amino-4-hydroxy-6-(D-erythro-1,2,3-trihydroxypropyl)-7,8-dihydropteridine glycolaldehyde-lyase | Dihydroneopterin ⇌ Glycolaldehyde + 6-hydroxymethyl dihydropterin | cytosol | 4.1.2.25 | DHAF_RS00780 | -
rxn02503_c0: ATP:2-amino-4-hydroxy-6-hydroxymethyl-7,8-dihydropteridine 6'-pyrophosphotransferase | ATP + 6-hydroxymethyl dihydropterin ⇌ AMP + H+ + 2-Amino-4-hydroxy-6-hydroxymethyl-7-8-dihydropteridinediphosphate | cytosol | 2.7.6.3 | DHAF_RS00785 | -